# Biosynthesis of secondary metabolites - Buchnera aphidicola (Aphis glycines)
KEGG pathway baph01110
Organism: Buchnera aphidicola (Aphis glycines) (Prokaryotes > Bacteria > Enterobacteria > Buchnera)
Derived from the reference map by orthology, which does not show that the pathway is active here.
Class: Pathway map

Histidine biosynthesis, PRPP => histidine (module M00026, complete in this genome)
1. 5-Phospho-alpha-D-ribose 1-diphosphate <=> 1-(5-Phospho-D-ribosyl)-ATP. 1-(5-Phospho-D-ribosyl)-ATP + Diphosphate <=> ATP + 5-Phospho-alpha-D-ribose 1-diphosphate (R01071, EC 2.4.2.17). Catalysed by ATP phosphoribosyltransferase: hisG (IX46_00510).
2. 1-(5-Phospho-D-ribosyl)-ATP <=> Phosphoribosyl-AMP. 1-(5-Phospho-D-ribosyl)-ATP + H2O <=> Phosphoribosyl-AMP + Diphosphate (R04035, EC 3.6.1.31). Catalysed by phosphoribosyl-AMP cyclohydrolase / phosphoribosyl-ATP pyrophosphohydrolase: IX46_00545.
3. Phosphoribosyl-AMP <=> 5-(5-Phospho-D-ribosylaminoformimino)-1-(5-phosphoribosyl)-imidazole-4-carboxamide. Phosphoribosyl-AMP + H2O <=> 5-(5-Phospho-D-ribosylaminoformimino)-1-(5-phosphoribosyl)-imidazole-4-carboxamide (R04037, EC 3.5.4.19). Catalysed by phosphoribosyl-AMP cyclohydrolase / phosphoribosyl-ATP pyrophosphohydrolase: IX46_00545.
4. 5-(5-Phospho-D-ribosylaminoformimino)-1-(5-phosphoribosyl)-imidazole-4-carboxamide <=> N-(5'-Phospho-D-1'-ribulosylformimino)-5-amino-1-(5''-phospho-D-ribosyl)-4-imidazolecarboxamide (R04640, EC 5.3.1.16). Catalysed by phosphoribosylformimino-5-aminoimidazole carboxamide ribotide isomerase: IX46_00535.
5. N-(5'-Phospho-D-1'-ribulosylformimino)-5-amino-1-(5''-phospho-D-ribosyl)-4-imidazolecarboxamide <=> D-erythro-1-(Imidazol-4-yl)glycerol 3-phosphate. N-(5'-Phospho-D-1'-ribulosylformimino)-5-amino-1-(5''-phospho-D-ribosyl)-4-imidazolecarboxamide + L-Glutamine <=> D-erythro-1-(Imidazol-4-yl)glycerol 3-phosphate + 1-(5'-Phosphoribosyl)-5-amino-4-imidazolecarboxamide + L-Glutamate (R04558, EC 4.3.2.10). Catalysed by imidazole glycerol-phosphate synthase subunit HisF: IX46_00540; imidazole glycerol-phosphate synthase subunit HisH: IX46_00530.
6. D-erythro-1-(Imidazol-4-yl)glycerol 3-phosphate <=> 3-(Imidazol-4-yl)-2-oxopropyl phosphate. D-erythro-1-(Imidazol-4-yl)glycerol 3-phosphate <=> 3-(Imidazol-4-yl)-2-oxopropyl phosphate + H2O (R03457, EC 4.2.1.19). Catalysed by imidazoleglycerol-phosphate dehydratase / histidinol-phosphatase: IX46_00525.
7. 3-(Imidazol-4-yl)-2-oxopropyl phosphate <=> L-Histidinol phosphate. L-Histidinol phosphate + 2-Oxoglutarate <=> 3-(Imidazol-4-yl)-2-oxopropyl phosphate + L-Glutamate (R03243, EC 2.6.1.9). Catalysed by histidinol-phosphate aminotransferase: IX46_00520.
8. L-Histidinol phosphate <=> L-Histidinol. L-Histidinol phosphate + H2O <=> L-Histidinol + Orthophosphate (R03013, EC 3.1.3.15). Catalysed by imidazoleglycerol-phosphate dehydratase / histidinol-phosphatase: IX46_00525.
9. L-Histidinol <=> L-Histidinal. L-Histidinol + NAD+ <=> L-Histidinal + NADH + H+ (R03012, EC 1.1.1.23). Catalysed by histidinol dehydrogenase: hisD (IX46_00515).
10. L-Histidinal <=> L-Histidine. L-Histidinal + H2O + NAD+ <=> L-Histidine + NADH + H+ (R01163, EC 1.1.1.23). Catalysed by histidinol dehydrogenase: hisD.

Shikimate pathway, phosphoenolpyruvate + erythrose-4P => chorismate (module M00022, complete in this genome)
1. Phosphoenolpyruvate + D-Erythrose 4-phosphate <=> 2-Dehydro-3-deoxy-D-arabino-heptonate 7-phosphate. Phosphoenolpyruvate + D-Erythrose 4-phosphate + H2O <=> 2-Dehydro-3-deoxy-D-arabino-heptonate 7-phosphate + Orthophosphate (R01826, EC 2.5.1.54). Catalysed by 3-deoxy-7-phosphoheptulonate synthase: IX46_00645.
2. 2-Dehydro-3-deoxy-D-arabino-heptonate 7-phosphate <=> 3-Dehydroquinate. 2-Dehydro-3-deoxy-D-arabino-heptonate 7-phosphate <=> 3-Dehydroquinate + Orthophosphate (R03083, EC 4.2.3.4). Catalysed by 3-dehydroquinate synthase: aroB (IX46_02775).
3. 3-Dehydroquinate <=> 3-Dehydroshikimate. 3-Dehydroquinate <=> 3-Dehydroshikimate + H2O (R03084, EC 4.2.1.10). Catalysed by 3-dehydroquinate dehydratase II: IX46_02055.
4. 3-Dehydroshikimate <=> Shikimate. Shikimate + NADP+ <=> 3-Dehydroshikimate + NADPH + H+ (R02413, EC 1.1.1.25). Catalysed by shikimate dehydrogenase: IX46_02545.
5. Shikimate <=> Shikimate 3-phosphate. ATP + Shikimate <=> ADP + Shikimate 3-phosphate (R02412, EC 2.7.1.71). Catalysed by shikimate kinase: aroK (IX46_02780).
6. Shikimate 3-phosphate <=> 5-O-(1-Carboxyvinyl)-3-phosphoshikimate. Phosphoenolpyruvate + Shikimate 3-phosphate <=> Orthophosphate + 5-O-(1-Carboxyvinyl)-3-phosphoshikimate (R03460, EC 2.5.1.19). Catalysed by 3-phosphoshikimate 1-carboxyvinyltransferase: IX46_01615.
7. 5-O-(1-Carboxyvinyl)-3-phosphoshikimate <=> Chorismate. 5-O-(1-Carboxyvinyl)-3-phosphoshikimate <=> Chorismate + Orthophosphate (R01714, EC 4.2.3.5). Catalysed by chorismate synthase: IX46_00500.

Tryptophan biosynthesis, chorismate => tryptophan (module M00023, complete in this genome)
1. Chorismate <=> Anthranilate. Chorismate + Ammonia <=> Anthranilate + Pyruvate + H2O (R00985, EC 4.1.3.27). Catalysed by anthranilate synthase component I: IX46_03195; anthranilate synthase component II: IX46_03190. Alternatively: Chorismate + L-Glutamine <=> Anthranilate + Pyruvate + L-Glutamate (R00986, EC 4.1.3.27). Catalysed by anthranilate synthase component I: IX46_03195; anthranilate synthase component II: IX46_03190.
2. Anthranilate <=> N-(5-Phospho-D-ribosyl)anthranilate. N-(5-Phospho-D-ribosyl)anthranilate + Diphosphate <=> Anthranilate + 5-Phospho-alpha-D-ribose 1-diphosphate (R01073, EC 2.4.2.18). Catalysed by anthranilate phosphoribosyltransferase: IX46_01465.
3. N-(5-Phospho-D-ribosyl)anthranilate <=> 1-(2-Carboxyphenylamino)-1-deoxy-D-ribulose 5-phosphate (R03509, EC 5.3.1.24). Catalysed by indole-3-glycerol phosphate synthase / phosphoribosylanthranilate isomerase: IX46_01460.
4. 1-(2-Carboxyphenylamino)-1-deoxy-D-ribulose 5-phosphate <=> Indoleglycerol phosphate. 1-(2-Carboxyphenylamino)-1-deoxy-D-ribulose 5-phosphate <=> Indoleglycerol phosphate + CO2 + H2O (R03508, EC 4.1.1.48). Catalysed by indole-3-glycerol phosphate synthase / phosphoribosylanthranilate isomerase: IX46_01460.
5. Indoleglycerol phosphate <=> L-Tryptophan. L-Serine + Indoleglycerol phosphate <=> L-Tryptophan + D-Glyceraldehyde 3-phosphate + H2O (R02722, EC 4.2.1.20). Catalysed by tryptophan synthase alpha chain: IX46_01450; tryptophan synthase beta chain: IX46_01455.

Threonine biosynthesis, aspartate => homoserine => threonine (module M00018, complete in this genome)
1. L-Aspartate <=> 4-Phospho-L-aspartate. ATP + L-Aspartate <=> ADP + 4-Phospho-L-aspartate (R00480, EC 2.7.2.4). Catalysed by bifunctional aspartokinase / homoserine dehydrogenase 1: thrA (IX46_01015).
2. 4-Phospho-L-aspartate <=> L-Aspartate 4-semialdehyde. L-Aspartate 4-semialdehyde + Orthophosphate + NADP+ <=> 4-Phospho-L-aspartate + NADPH + H+ (R02291, EC 1.2.1.11). Catalysed by aspartate-semialdehyde dehydrogenase: IX46_02315.
3. L-Aspartate 4-semialdehyde <=> L-Homoserine. L-Homoserine + NAD+ <=> L-Aspartate 4-semialdehyde + NADH + H+ (R01773, EC 1.1.1.3). Catalysed by bifunctional aspartokinase / homoserine dehydrogenase 1: thrA. Alternatively: L-Homoserine + NADP+ <=> L-Aspartate 4-semialdehyde + NADPH + H+ (R01775, EC 1.1.1.3). Catalysed by bifunctional aspartokinase / homoserine dehydrogenase 1: thrA.
4. L-Homoserine <=> O-Phospho-L-homoserine. ATP + L-Homoserine <=> ADP + O-Phospho-L-homoserine (R01771, EC 2.7.1.39). Catalysed by homoserine kinase: IX46_01010.
5. O-Phospho-L-homoserine <=> L-Threonine. O-Phospho-L-homoserine + H2O <=> L-Threonine + Orthophosphate (R01466, EC 4.2.3.1). Catalysed by threonine synthase: IX46_01005.

Leucine biosynthesis, 2-oxoisovalerate => 2-oxoisocaproate (module M00432, complete in this genome)
1. 3-Methyl-2-oxobutanoic acid + Acetyl-CoA <=> alpha-Isopropylmalate. alpha-Isopropylmalate + CoA <=> Acetyl-CoA + 3-Methyl-2-oxobutanoic acid + H2O (R01213, EC 2.3.3.13). Catalysed by 2-isopropylmalate synthase: IX46_03185.
2. alpha-Isopropylmalate <=> (2R,3S)-3-Isopropylmalate. alpha-Isopropylmalate <=> 2-Isopropylmaleate + H2O (R03968, EC 4.2.1.33). Catalysed by 3-isopropylmalate/(R)-2-methylmalate dehydratase large subunit: IX46_03170; 3-isopropylmalate/(R)-2-methylmalate dehydratase small subunit: leuD (IX46_03165). Then: (2R,3S)-3-Isopropylmalate <=> 2-Isopropylmaleate + H2O (R04001, EC 4.2.1.33). Catalysed by 3-isopropylmalate/(R)-2-methylmalate dehydratase large subunit: IX46_03170; 3-isopropylmalate/(R)-2-methylmalate dehydratase small subunit: leuD.
3. (2R,3S)-3-Isopropylmalate => 4-Methyl-2-oxopentanoate. (2R,3S)-3-Isopropylmalate + NAD+ <=> (2S)-2-Isopropyl-3-oxosuccinate + NADH + H+ (R04426, EC 1.1.1.85). Catalysed by 3-isopropylmalate dehydrogenase: IX46_03175. Then: 4-Methyl-2-oxopentanoate + CO2 <=> (2S)-2-Isopropyl-3-oxosuccinate (R01652). Non-enzymatic.

Cysteine biosynthesis, serine => cysteine (module M00021, complete in this genome)
1. L-Serine <=> O-Acetyl-L-serine. L-Serine + Acetyl-CoA <=> O-Acetyl-L-serine + CoA (R00586, EC 2.3.1.30). Catalysed by serine O-acetyltransferase: cysE (IX46_00280).
2. O-Acetyl-L-serine + Hydrogen sulfide <=> L-Cysteine. O-Acetyl-L-serine + Hydrogen sulfide <=> L-Cysteine + Acetate (R00897, EC 2.5.1.47). Catalysed by cysteine synthase: IX46_00340.

Valine/isoleucine biosynthesis, pyruvate => valine / 2-oxobutanoate => isoleucine (module M00019, partly present)
1. Pyruvate <=> (S)-2-Acetolactate. (S)-2-Acetolactate + CO2 <=> 2 Pyruvate (R00226, EC 2.2.1.6). Catalysed by acetolactate synthase I/II/III large subunit: IX46_01180; acetolactate synthase I/III small subunit: ilvH (IX46_01175).
2. (S)-2-Acetolactate <=> 3-Hydroxy-3-methyl-2-oxobutanoic acid (R05071, EC 1.1.1.86). Catalysed by ketol-acid reductoisomerase: IX46_03095.
3. 3-Hydroxy-3-methyl-2-oxobutanoic acid <=> (R)-2,3-Dihydroxy-3-methylbutanoate. (R)-2,3-Dihydroxy-3-methylbutanoate + NADP+ <=> 3-Hydroxy-3-methyl-2-oxobutanoic acid + NADPH + H+ (R04440, EC 1.1.1.86). Catalysed by ketol-acid reductoisomerase: IX46_03095.
- Alternative to steps 2-3: (S)-2-Acetolactate => (R)-2,3-Dihydroxy-3-methylbutanoate. (R)-2,3-Dihydroxy-3-methylbutanoate + NADP+ <=> (S)-2-Acetolactate + NADPH + H+ (R04439, EC 1.1.1.86). Catalysed by ketol-acid reductoisomerase: IX46_03095.
4. (R)-2,3-Dihydroxy-3-methylbutanoate <=> 3-Methyl-2-oxobutanoic acid. (R)-2,3-Dihydroxy-3-methylbutanoate <=> 3-Methyl-2-oxobutanoic acid + H2O (R04441, EC 4.2.1.9). Catalysed by dihydroxy-acid dehydratase: IX46_03100.
5. 3-Methyl-2-oxobutanoic acid <=> L-Valine. Reaction R01214. No gene is listed for this step.
6. New starting compound: 2-Oxobutanoate <=> (S)-2-Aceto-2-hydroxybutanoate. Pyruvate + 2-Oxobutanoate <=> (S)-2-Aceto-2-hydroxybutanoate + CO2 (R08648, EC 2.2.1.6). Catalysed by acetolactate synthase I/II/III large subunit: IX46_01180; acetolactate synthase I/III small subunit: ilvH.
7. (S)-2-Aceto-2-hydroxybutanoate <=> (R)-3-Hydroxy-3-methyl-2-oxopentanoate (R05069, EC 1.1.1.86). Catalysed by ketol-acid reductoisomerase: IX46_03095.
8. (R)-3-Hydroxy-3-methyl-2-oxopentanoate <=> (R)-2,3-Dihydroxy-3-methylpentanoate. (R)-2,3-Dihydroxy-3-methylpentanoate + NADP+ <=> (R)-3-Hydroxy-3-methyl-2-oxopentanoate + NADPH + H+ (R05068, EC 1.1.1.86). Catalysed by ketol-acid reductoisomerase: IX46_03095.
9. (R)-2,3-Dihydroxy-3-methylpentanoate <=> (S)-3-Methyl-2-oxopentanoic acid. (R)-2,3-Dihydroxy-3-methylpentanoate <=> (S)-3-Methyl-2-oxopentanoic acid + H2O (R05070, EC 4.2.1.9). Catalysed by dihydroxy-acid dehydratase: IX46_03100.
10. (S)-3-Methyl-2-oxopentanoic acid <=> L-Isoleucine. Reaction R02199. No gene is listed for this step.

Riboflavin biosynthesis, plants and bacteria, GTP => riboflavin/FMN/FAD (module M00125, partly present)
1. GTP <=> 2,5-Diamino-6-(5-phospho-D-ribosylamino)pyrimidin-4(3H)-one. GTP + 4 H2O <=> Formate + 2,5-Diamino-6-(5-phospho-D-ribosylamino)pyrimidin-4(3H)-one + 2 Orthophosphate (R00425, EC 3.5.4.25). Catalysed by GTP cyclohydrolase II: ribA (IX46_01425).
2. 2,5-Diamino-6-(5-phospho-D-ribosylamino)pyrimidin-4(3H)-one <=> 5-Amino-6-(5'-phosphoribosylamino)uracil. 2,5-Diamino-6-(5-phospho-D-ribosylamino)pyrimidin-4(3H)-one + H2O <=> 5-Amino-6-(5'-phosphoribosylamino)uracil + Ammonia (R03459, EC 3.5.4.26). Catalysed by diaminohydroxyphosphoribosylaminopyrimidine deaminase: IX46_02380.
3. 5-Amino-6-(5'-phosphoribosylamino)uracil <=> 5-Amino-6-(5'-phospho-D-ribitylamino)uracil. 5-Amino-6-(5'-phospho-D-ribitylamino)uracil + NADP+ <=> 5-Amino-6-(5'-phosphoribosylamino)uracil + NADPH + H+ (R03458, EC 1.1.1.193). Catalysed by 5-amino-6-(5-phosphoribosylamino)uracil reductase: IX46_02385.
4. 5-Amino-6-(5'-phospho-D-ribitylamino)uracil <=> 5-Amino-6-(1-D-ribitylamino)uracil. Reaction R07280. No gene is listed for this step.
5. New starting compound: D-Ribulose 5-phosphate <=> L-3,4-Dihydroxybutan-2-one 4-phosphate. D-Ribulose 5-phosphate <=> L-3,4-Dihydroxybutan-2-one 4-phosphate + Formate (R07281, EC 4.1.99.12). Catalysed by 3,4-dihydroxy 2-butanone 4-phosphate synthase: ribB (IX46_00305).
6. 5-Amino-6-(1-D-ribitylamino)uracil + L-3,4-Dihydroxybutan-2-one 4-phosphate <=> 6,7-Dimethyl-8-(D-ribityl)lumazine. 5-Amino-6-(1-D-ribitylamino)uracil + L-3,4-Dihydroxybutan-2-one 4-phosphate <=> 6,7-Dimethyl-8-(D-ribityl)lumazine + 2 H2O + Orthophosphate (R04457, EC 2.5.1.78). Catalysed by 6,7-dimethyl-8-ribityllumazine synthase: ribH (IX46_02370).
7. 6,7-Dimethyl-8-(D-ribityl)lumazine <=> Riboflavin. 2 6,7-Dimethyl-8-(D-ribityl)lumazine <=> Riboflavin + 5-Amino-6-(1-D-ribitylamino)uracil (R00066, EC 2.5.1.9). Catalysed by riboflavin synthase: IX46_00575.
8. Riboflavin <=> FMN. ATP + Riboflavin <=> ADP + FMN (R00549, EC 2.7.1.26). Catalysed by riboflavin kinase / FMN adenylyltransferase: IX46_00780.
9. FMN <=> FAD. ATP + FMN <=> Diphosphate + FAD (R00161, EC 2.7.7.2). Catalysed by riboflavin kinase / FMN adenylyltransferase: IX46_00780.

C5 isoprenoid biosynthesis, non-mevalonate pathway (module M00096, partly present)
1. D-Glyceraldehyde 3-phosphate + Pyruvate <=> 1-Deoxy-D-xylulose 5-phosphate. Pyruvate + D-Glyceraldehyde 3-phosphate <=> 1-Deoxy-D-xylulose 5-phosphate + CO2 (R05636, EC 2.2.1.7). Catalysed by 1-deoxy-D-xylulose-5-phosphate synthase: IX46_02395.
2. 1-Deoxy-D-xylulose 5-phosphate <=> 2-C-Methyl-D-erythritol 4-phosphate. 2-C-Methyl-D-erythritol 4-phosphate + NADP+ <=> 1-Deoxy-D-xylulose 5-phosphate + NADPH + H+ (R05688, EC 1.1.1.267). Catalysed by 1-deoxy-D-xylulose-5-phosphate reductoisomerase: IX46_01225.
3. 2-C-Methyl-D-erythritol 4-phosphate <=> 4-(Cytidine 5'-diphospho)-2-C-methyl-D-erythritol. 2-C-Methyl-D-erythritol 4-phosphate + CTP <=> 4-(Cytidine 5'-diphospho)-2-C-methyl-D-erythritol + Diphosphate (R05633, EC 2.7.7.60). Catalysed by 2-C-methyl-D-erythritol 4-phosphate cytidylyltransferase: IX46_02175.
4. 4-(Cytidine 5'-diphospho)-2-C-methyl-D-erythritol <=> 2-Phospho-4-(cytidine 5'-diphospho)-2-C-methyl-D-erythritol. 4-(Cytidine 5'-diphospho)-2-C-methyl-D-erythritol + ATP <=> 2-Phospho-4-(cytidine 5'-diphospho)-2-C-methyl-D-erythritol + ADP (R05634, EC 2.7.1.148). Catalysed by 4-diphosphocytidyl-2-C-methyl-D-erythritol kinase: IX46_00885.
5. 2-Phospho-4-(cytidine 5'-diphospho)-2-C-methyl-D-erythritol <=> 2-C-Methyl-D-erythritol 2,4-cyclodiphosphate. 2-Phospho-4-(cytidine 5'-diphospho)-2-C-methyl-D-erythritol <=> 2-C-Methyl-D-erythritol 2,4-cyclodiphosphate + CMP (R05637, EC 4.6.1.12). Catalysed by 2-C-methyl-D-erythritol 2,4-cyclodiphosphate synthase: IX46_02170.
6. 2-C-Methyl-D-erythritol 2,4-cyclodiphosphate <=> 1-Hydroxy-2-methyl-2-butenyl 4-diphosphate. 2-C-Methyl-D-erythritol 2,4-cyclodiphosphate + 2 Reduced ferredoxin <=> 1-Hydroxy-2-methyl-2-butenyl 4-diphosphate + H2O + 2 Oxidized ferredoxin (R08689, EC 1.17.7.1). Catalysed by (E)-4-hydroxy-3-methylbut-2-enyl-diphosphate synthase: IX46_01490. Alternatively: 1-Hydroxy-2-methyl-2-butenyl 4-diphosphate + H2O + Oxidized flavodoxin <=> 2-C-Methyl-D-erythritol 2,4-cyclodiphosphate + Reduced flavodoxin (R10859, EC 1.17.7.3). Catalysed by (E)-4-hydroxy-3-methylbut-2-enyl-diphosphate synthase: IX46_01490.
7. 1-Hydroxy-2-methyl-2-butenyl 4-diphosphate <=> Isopentenyl diphosphate. 1-Hydroxy-2-methyl-2-butenyl 4-diphosphate + 2 Reduced ferredoxin + 2 H+ <=> Isopentenyl diphosphate + 2 Oxidized ferredoxin + H2O (R05884, EC 1.17.7.4). Catalysed by 4-hydroxy-3-methylbut-2-en-1-yl diphosphate reductase: ispH (IX46_00765).
8. Isopentenyl diphosphate <=> Dimethylallyl diphosphate. Reaction R01123. No gene is listed for this step.

Lysine biosynthesis, DAP aminotransferase pathway, aspartate => lysine (module M00527, partly present)
1. L-Aspartate <=> 4-Phospho-L-aspartate. Reaction R00480 (thrA), as in step 1 of module M00018.
2. 4-Phospho-L-aspartate <=> L-Aspartate 4-semialdehyde. Reaction R02291 (IX46_02315), as in step 2 of module M00018.
3. L-Aspartate 4-semialdehyde <=> (2S,4S)-4-Hydroxy-2,3,4,5-tetrahydrodipicolinate. L-Aspartate 4-semialdehyde + Pyruvate <=> (2S,4S)-4-Hydroxy-2,3,4,5-tetrahydrodipicolinate + H2O (R10147, EC 4.3.3.7). Catalysed by 4-hydroxy-tetrahydrodipicolinate synthase: IX46_00495.
4. (2S,4S)-4-Hydroxy-2,3,4,5-tetrahydrodipicolinate <=> 2,3,4,5-Tetrahydrodipicolinate. 2,3,4,5-Tetrahydrodipicolinate + NAD+ + H2O <=> (2S,4S)-4-Hydroxy-2,3,4,5-tetrahydrodipicolinate + NADH + H+ (R04198, EC 1.17.1.8). Catalysed by 4-hydroxy-tetrahydrodipicolinate reductase: IX46_00760. Alternatively: 2,3,4,5-Tetrahydrodipicolinate + NADP+ + H2O <=> (2S,4S)-4-Hydroxy-2,3,4,5-tetrahydrodipicolinate + NADPH + H+ (R04199, EC 1.17.1.8). Catalysed by 4-hydroxy-tetrahydrodipicolinate reductase: IX46_00760.
5. 2,3,4,5-Tetrahydrodipicolinate <=> LL-2,6-Diaminoheptanedioate. Reaction R07613. No gene is listed for this step.
6. LL-2,6-Diaminoheptanedioate <=> meso-2,6-Diaminoheptanedioate (R02735, EC 5.1.1.7). Catalysed by diaminopimelate epimerase: dapF (IX46_03045).
7. meso-2,6-Diaminoheptanedioate <=> L-Lysine. meso-2,6-Diaminoheptanedioate <=> L-Lysine + CO2 (R00451, EC 4.1.1.20). Catalysed by diaminopimelate decarboxylase: IX46_02265.

Siroheme biosynthesis, glutamyl-tRNA => siroheme (module M00846, partly present)
1. L-Glutamyl-tRNA(Glu) <=> (S)-4-Amino-5-oxopentanoate. Reaction R04109. No gene is listed for this step.
2. (S)-4-Amino-5-oxopentanoate <=> 5-Aminolevulinate. Reaction R02272. No gene is listed for this step.
3. 5-Aminolevulinate <=> Porphobilinogen. Reaction R00036. No gene is listed for this step.
4. Porphobilinogen <=> Hydroxymethylbilane. 4 Porphobilinogen + H2O <=> Hydroxymethylbilane + 4 Ammonia (R00084, EC 2.5.1.61). Catalysed by hydroxymethylbilane synthase: hemC (IX46_03055).
5. Hydroxymethylbilane <=> Uroporphyrinogen III. Hydroxymethylbilane <=> Uroporphyrinogen III + H2O (R03165, EC 4.2.1.75). Catalysed by uroporphyrinogen-III synthase: IX46_03060.
6. Uroporphyrinogen III <=> Precorrin 2. 2 S-Adenosyl-L-methionine + Uroporphyrinogen III <=> 2 S-Adenosyl-L-homocysteine + Precorrin 2 (R03194, EC 2.1.1.107). Catalysed by uroporphyrin-III C-methyltransferase / precorrin-2 dehydrogenase / sirohydrochlorin ferrochelatase: IX46_02200.
7. Precorrin 2 <=> Sirohydrochlorin. Precorrin 2 + NAD+ <=> Sirohydrochlorin + NADH + H+ (R03947, EC 1.3.1.76). Catalysed by uroporphyrin-III C-methyltransferase / precorrin-2 dehydrogenase / sirohydrochlorin ferrochelatase: IX46_02200.
8. Sirohydrochlorin <=> Siroheme. Siroheme + 2 H+ <=> Fe2+ + Sirohydrochlorin (R02864, EC 4.99.1.4). Catalysed by uroporphyrin-III C-methyltransferase / precorrin-2 dehydrogenase / sirohydrochlorin ferrochelatase: IX46_02200.

Ornithine-ammonia cycle (module M00978, partly present)
1. Ammonia <=> L-Glutamine. Reaction R00253. No gene is listed for this step.
2. L-Glutamine <=> Carbamoyl phosphate. 2 ATP + L-Glutamine + HCO3- + H2O <=> 2 ADP + Orthophosphate + L-Glutamate + Carbamoyl phosphate (R00575, EC 6.3.5.5). Catalysed by carbamoyl-phosphate synthase large subunit: carB (IX46_00750); carbamoyl-phosphate synthase small subunit: IX46_00755.
3. Carbamoyl phosphate <=> L-Citrulline. Carbamoyl phosphate + L-Ornithine <=> Orthophosphate + L-Citrulline (R01398, EC 2.1.3.3). Catalysed by ornithine carbamoyltransferase: IX46_01895.
4. L-Citrulline <=> N-(L-Arginino)succinate. ATP + L-Citrulline + L-Aspartate <=> AMP + Diphosphate + N-(L-Arginino)succinate (R01954, EC 6.3.4.5). Catalysed by argininosuccinate synthase: IX46_00260.
5. N-(L-Arginino)succinate <=> L-Arginine. N-(L-Arginino)succinate <=> Fumarate + L-Arginine (R01086, EC 4.3.2.1). Catalysed by argininosuccinate lyase: IX46_00265.
6. L-Arginine <=> CO2 + Ammonia. Reaction R13308. No gene is listed for this step.

C10-C20 isoprenoid biosynthesis, bacteria (module M00364, partly present)
1. Dimethylallyl diphosphate + Isopentenyl diphosphate <=> Geranyl diphosphate. Dimethylallyl diphosphate + Isopentenyl diphosphate <=> Diphosphate + Geranyl diphosphate (R01658, EC 2.5.1.1). Catalysed by farnesyl diphosphate synthase: IX46_02400.
2. Geranyl diphosphate + Isopentenyl diphosphate <=> trans,trans-Farnesyl diphosphate. Geranyl diphosphate + Isopentenyl diphosphate <=> Diphosphate + trans,trans-Farnesyl diphosphate (R02003, EC 2.5.1.10). Catalysed by farnesyl diphosphate synthase: IX46_02400.
3. trans,trans-Farnesyl diphosphate + Isopentenyl diphosphate <=> Geranylgeranyl diphosphate. Reaction R02061. No gene is listed for this step.

Further reactions
- L-Glutamate <=> L-Glutamyl-tRNA(Glu). tRNA(Glu) + L-Glutamate + ATP <=> L-Glutamyl-tRNA(Glu) + Diphosphate + AMP (R05578, EC 6.1.1.17). Catalysed by glutamyl-tRNA synthetase: IX46_00365.
- Glycine <=> L-Serine. 5,10-Methylenetetrahydrofolate + Glycine + H2O <=> Tetrahydrofolate + L-Serine (R00945, EC 2.1.2.1). Catalysed by glycine hydroxymethyltransferase: IX46_01500.
- Glycine <=> Ammonia. Glycine + Tetrahydrofolate + NAD+ <=> 5,10-Methylenetetrahydrofolate + Ammonia + CO2 + NADH + H+ (R01221, EC 1.4.1.27). Catalysed by dihydrolipoyl dehydrogenase: IX46_01080.
- Anthraniloyl-CoA <=> 2-Methylquinolin-4-ol. Anthraniloyl-CoA + 2 Malonyl-CoA <=> 2-Methylquinolin-4-ol + 3 CO2 + 3 CoA (R12049, EC 2.3.1.-). Catalysed by acyl carrier protein: IX46_01820.
- Indoleglycerol phosphate <=> Indole. Indoleglycerol phosphate <=> Indole + D-Glyceraldehyde 3-phosphate (R02340, EC 4.2.1.20). Catalysed by tryptophan synthase alpha chain: IX46_01450; tryptophan synthase beta chain: IX46_01455.
- L-Methionine <=> S-Adenosyl-L-methionine. Orthophosphate + Diphosphate + S-Adenosyl-L-methionine <=> ATP + L-Methionine + H2O (R00177, EC 2.5.1.6). Catalysed by S-adenosylmethionine synthetase: IX46_02105.
- 3-Methyl-2-oxobutanoic acid <=> 2-Dehydropantoate. 5,10-Methylenetetrahydrofolate + 3-Methyl-2-oxobutanoic acid + H2O <=> Tetrahydrofolate + 2-Dehydropantoate (R01226, EC 2.1.2.11). Catalysed by 3-methyl-2-oxobutanoate hydroxymethyltransferase: panB (IX46_01030).
- (R)-Pantoate + beta-Alanine <=> Pantothenate. ATP + (R)-Pantoate + beta-Alanine <=> AMP + Diphosphate + Pantothenate (R02473, EC 6.3.2.1). Catalysed by pantoate--beta-alanine ligase: panC (IX46_01025).
- Chorismate <=> Prephenate (R01715, EC 5.4.99.5). Catalysed by chorismate mutase / prephenate dehydratase: IX46_02015.
- Prephenate <=> Phenylpyruvate. Prephenate <=> Phenylpyruvate + H2O + CO2 (R01373, EC 4.2.1.51). Catalysed by chorismate mutase / prephenate dehydratase: IX46_02015.
- Phenylpyruvate <=> L-Phenylalanine. L-Phenylalanine + 2-Oxoglutarate <=> Phenylpyruvate + L-Glutamate (R00694, EC 2.6.1.9). Catalysed by histidinol-phosphate aminotransferase: IX46_00520.
- L-Arogenate <=> L-Phenylalanine. L-Arogenate <=> L-Phenylalanine + H2O + CO2 (R00691, EC 4.2.1.51). Catalysed by chorismate mutase / prephenate dehydratase: IX46_02015.
- L-Glutamate + L-Cysteine => gamma-L-Glutamyl-L-cysteine. ATP + L-Glutamate + L-Cysteine <=> ADP + Orthophosphate + gamma-L-Glutamyl-L-cysteine (R00894, EC 6.3.2.2). Catalysed by glutamate---cysteine ligase: IX46_02100.
- trans,trans-Farnesyl diphosphate <=> di-trans,poly-cis-Undecaprenyl diphosphate. trans,trans-Farnesyl diphosphate + 8 Isopentenyl diphosphate <=> di-trans,poly-cis-Undecaprenyl diphosphate + 8 Diphosphate (R06447, EC 2.5.1.31). Catalysed by undecaprenyl diphosphate synthase: IX46_01235.
- Acyl-carrier protein + Malonyl-CoA <=> Malonyl-[acyl-carrier protein]. Malonyl-CoA + Acyl-carrier protein <=> CoA + Malonyl-[acyl-carrier protein] (R01626, EC 2.3.1.39). Catalysed by [acyl-carrier-protein] S-malonyltransferase: IX46_01810.
- Malonyl-CoA <=> Dodecanoyl-[acyl-carrier protein]. Malonyl-CoA + Acetyl-CoA <=> Dodecanoyl-[acyl-carrier protein] (R11671). Catalysed by 3-oxoacyl-[acyl-carrier protein] reductase: IX46_01815; enoyl-[acyl-carrier protein] reductase I: IX46_01390; [acyl-carrier-protein] S-malonyltransferase: IX46_01810.
- Pyruvate <=> Phosphoenolpyruvate. ATP + Pyruvate <=> ADP + Phosphoenolpyruvate (R00200, EC 2.7.1.40). Catalysed by pyruvate kinase: IX46_01665.
- Pyruvate <=> Acetyl-CoA. Pyruvate + CoA + NAD+ <=> Acetyl-CoA + CO2 + NADH + H+ (R00209, EC 1.2.1.104). Catalysed by pyruvate dehydrogenase E1 component: aceE (IX46_01070); dihydrolipoyl dehydrogenase: IX46_01080; pyruvate dehydrogenase E2 component (dihydrolipoyllysine-residue acetyltransferase): IX46_01075.
- L-Tyrosine <=> 3-(4-Hydroxyphenyl)pyruvate. L-Tyrosine + 2-Oxoglutarate <=> 3-(4-Hydroxyphenyl)pyruvate + L-Glutamate (R00734, EC 2.6.1.9). Catalysed by histidinol-phosphate aminotransferase: IX46_00520.
- Dimethylallyl diphosphate <=> tRNA containing 6-isopentenyladenosine. Dimethylallyl diphosphate + tRNA adenine <=> Diphosphate + tRNA containing 6-isopentenyladenosine (R01122, EC 2.5.1.75). Catalysed by tRNA dimethylallyltransferase: miaA (IX46_02940).
- Dimethylallyl diphosphate <=> 1-Hydroxy-2-methyl-2-butenyl 4-diphosphate. Dimethylallyl diphosphate + 2 Oxidized ferredoxin + H2O <=> 1-Hydroxy-2-methyl-2-butenyl 4-diphosphate + 2 Reduced ferredoxin + 2 H+ (R08210, EC 1.17.7.4). Catalysed by 4-hydroxy-3-methylbut-2-en-1-yl diphosphate reductase: ispH.
- 2-Oxoglutarate <=> Succinyl-CoA. 2-Oxoglutarate + CoA + NAD+ <=> Succinyl-CoA + CO2 + NADH + H+ (R08549, EC 1.2.1.105). Catalysed by 2-oxoglutarate dehydrogenase E1 component: IX46_01570; dihydrolipoyl dehydrogenase: IX46_01080; 2-oxoglutarate dehydrogenase E2 component (dihydrolipoamide succinyltransferase): IX46_01575.
- L-Glutamate <=> N-Acetyl-L-glutamate. Acetyl-CoA + L-Glutamate <=> CoA + N-Acetyl-L-glutamate (R00259, EC 2.3.1.1). Catalysed by amino-acid N-acetyltransferase: IX46_02355.
- N-Acetyl-L-glutamate <=> N-Acetyl-L-glutamate 5-phosphate. ATP + N-Acetyl-L-glutamate <=> ADP + N-Acetyl-L-glutamate 5-phosphate (R02649, EC 2.7.2.8). Catalysed by acetylglutamate kinase: IX46_00255.
- Heme <=> Heme O. Heme + H2O + trans,trans-Farnesyl diphosphate <=> Heme O + Diphosphate (R07411, EC 2.5.1.141). Catalysed by heme o synthase: IX46_02415.
- O-Phospho-L-serine <=> 3-Phosphonooxypyruvate. O-Phospho-L-serine + 2-Oxoglutarate <=> 3-Phosphonooxypyruvate + L-Glutamate (R04173, EC 2.6.1.52). Catalysed by phosphoserine aminotransferase: IX46_01620.
- 2-(2'-Methylthio)ethylmalic acid <=> 3-(2'-Methylthio)ethylmalic acid (R08620, EC 4.2.1.170). Catalysed by 3-isopropylmalate/(R)-2-methylmalate dehydratase large subunit: IX46_03170.
- L-Homocysteine <=> L-Methionine. 5-Methyltetrahydropteroyltri-L-glutamate + L-Homocysteine <=> Tetrahydropteroyltri-L-glutamate + L-Methionine (R04405, EC 2.1.1.14). Catalysed by 5-methyltetrahydropteroyltriglutamate--homocysteine methyltransferase: IX46_00160.
- 2-Phospho-D-glycerate <=> Phosphoenolpyruvate. 2-Phospho-D-glycerate <=> Phosphoenolpyruvate + H2O (R00658, EC 4.2.1.11). Catalysed by enolase 1/2/3: eno (IX46_02150).
- 2-Phospho-D-glycerate <=> 3-Phospho-D-glycerate (R01518, EC 5.4.2.11). Catalysed by 2,3-bisphosphoglycerate-dependent phosphoglycerate mutase: gpmA (IX46_01580).
- Ammonia <=> L-Glutamine. L-Glutamine + H2O <=> L-Glutamate + Ammonia (R00256, EC 6.3.5.5). Catalysed by carbamoyl-phosphate synthase large subunit: carB; carbamoyl-phosphate synthase small subunit: IX46_00755.
- N-Acetyl-L-glutamate 5-semialdehyde <=> N-Acetyl-L-glutamate 5-phosphate. N-Acetyl-L-glutamate 5-semialdehyde + Orthophosphate + NADP+ <=> N-Acetyl-L-glutamate 5-phosphate + NADPH + H+ (R03443, EC 1.2.1.38). Catalysed by N-acetyl-gamma-glutamyl-phosphate reductase: IX46_00250.
- S-Adenosylmethioninamine + Putrescine <=> Spermidine. S-Adenosylmethioninamine + Putrescine <=> 5'-Methylthioadenosine + Spermidine (R01920, EC 2.5.1.16). Catalysed by spermidine synthase: IX46_01090.
- D-Ribulose 5-phosphate <=> D-Xylulose 5-phosphate (R01529, EC 5.1.3.1). Catalysed by ribulose-phosphate 3-epimerase: IX46_02770.
- D-Fructose 6-phosphate <=> D-Fructose 1,6-bisphosphate. ATP + D-Fructose 6-phosphate <=> ADP + D-Fructose 1,6-bisphosphate (R00756, EC 2.7.1.11). Catalysed by 6-phosphofructokinase 1: IX46_01585.
- D-Fructose 1,6-bisphosphate <=> Glycerone phosphate + D-Glyceraldehyde 3-phosphate (R01068, EC 4.1.2.13). Catalysed by fructose-bisphosphate aldolase, class II: IX46_02330.
- D-Glyceraldehyde 3-phosphate <=> Glycerone phosphate (R01015, EC 5.3.1.1). Catalysed by triosephosphate isomerase (TIM): IX46_01595.
- D-Glyceraldehyde 3-phosphate <=> 3-Phospho-D-glyceroyl phosphate. D-Glyceraldehyde 3-phosphate + Orthophosphate + NAD+ <=> 3-Phospho-D-glyceroyl phosphate + NADH + H+ (R01061, EC 1.2.1.12). Catalysed by glyceraldehyde 3-phosphate dehydrogenase (phosphorylating): IX46_01545.
- D-Glyceraldehyde 3-phosphate + D-Fructose 6-phosphate <=> D-Erythrose 4-phosphate + D-Xylulose 5-phosphate. D-Fructose 6-phosphate + D-Glyceraldehyde 3-phosphate <=> D-Erythrose 4-phosphate + D-Xylulose 5-phosphate (R01067, EC 2.2.1.1). Catalysed by transketolase: IX46_00480.
- D-Glyceraldehyde 3-phosphate + Sedoheptulose 7-phosphate <=> D-Xylulose 5-phosphate + D-Ribose 5-phosphate. Sedoheptulose 7-phosphate + D-Glyceraldehyde 3-phosphate <=> D-Ribose 5-phosphate + D-Xylulose 5-phosphate (R01641, EC 2.2.1.1). Catalysed by transketolase: IX46_00480.
- D-Ribose 5-phosphate <=> 5-Phospho-alpha-D-ribose 1-diphosphate. ATP + D-Ribose 5-phosphate <=> AMP + 5-Phospho-alpha-D-ribose 1-diphosphate (R01049, EC 2.7.6.1). Catalysed by ribose-phosphate pyrophosphokinase: IX46_00880.
- D-Ribose 5-phosphate <=> D-Ribulose 5-phosphate (R01056, EC 5.3.1.6). Catalysed by ribose 5-phosphate isomerase A: IX46_02120.
- D-Glyceraldehyde 3-phosphate + Sedoheptulose 7-phosphate <=> D-Erythrose 4-phosphate + D-Fructose 6-phosphate. Sedoheptulose 7-phosphate + D-Glyceraldehyde 3-phosphate <=> D-Erythrose 4-phosphate + D-Fructose 6-phosphate (R08575, EC 2.2.1.2). Catalysed by transaldolase: IX46_00475.
- 2-Oxoadipate <=> Glutaryl-CoA. 2-Oxoadipate + CoA + NAD+ <=> Glutaryl-CoA + CO2 + NADH + H+ (R01933, EC 1.2.1.-). Catalysed by dihydrolipoyl dehydrogenase: IX46_01080; 2-oxoglutarate dehydrogenase E2 component (dihydrolipoamide succinyltransferase): IX46_01575.
- Indole <=> L-Tryptophan. L-Serine + Indole <=> L-Tryptophan + H2O (R00674, EC 4.2.1.20). Catalysed by tryptophan synthase alpha chain: IX46_01450; tryptophan synthase beta chain: IX46_01455.
- S-Adenosyl-L-methionine <=> S-Adenosylmethioninamine. S-Adenosyl-L-methionine + H+ <=> S-Adenosylmethioninamine + CO2 (R00178, EC 4.1.1.50). Catalysed by S-adenosylmethionine decarboxylase: IX46_01085.
- alpha-D-Glucose 6-phosphate <=> beta-D-Glucose 6-phosphate (R02739, EC 5.3.1.9). Catalysed by glucose-6-phosphate isomerase: pgi (IX46_02955).
- beta-D-Glucose 6-phosphate <=> D-Glucono-1,5-lactone 6-phosphate. beta-D-Glucose 6-phosphate + NADP+ <=> D-Glucono-1,5-lactone 6-phosphate + NADPH + H+ (R02736, EC 1.1.1.363, 1.1.1.49). Catalysed by glucose-6-phosphate 1-dehydrogenase: IX46_01670.
- D-Glucono-1,5-lactone 6-phosphate <=> 6-Phospho-D-gluconate. D-Glucono-1,5-lactone 6-phosphate + H2O <=> 6-Phospho-D-gluconate (R02035, EC 3.1.1.31). Catalysed by 6-phosphogluconolactonase: IX46_01520.
- 6-Phospho-D-gluconate <=> D-Ribulose 5-phosphate. 6-Phospho-D-gluconate + NADP+ <=> D-Ribulose 5-phosphate + CO2 + NADPH + H+ (R01528, EC 1.1.1.44). Catalysed by 6-phosphogluconate dehydrogenase: IX46_00550.
- 6-Phospho-D-gluconate <=> D-Ribulose 5-phosphate. 6-Phospho-D-gluconate + NAD+ <=> D-Ribulose 5-phosphate + CO2 + NADH + H+ (R10221, EC 1.1.1.343). Catalysed by 6-phosphogluconate dehydrogenase: IX46_00550.
- beta-D-Glucose 6-phosphate <=> D-Glucono-1,5-lactone 6-phosphate. beta-D-Glucose 6-phosphate + NAD+ <=> D-Glucono-1,5-lactone 6-phosphate + NADH + H+ (R10907, EC 1.1.1.363). Catalysed by glucose-6-phosphate 1-dehydrogenase: IX46_01670.
- alpha-D-Glucose 6-phosphate <=> beta-D-Fructose 6-phosphate (R02740, EC 5.3.1.9). Catalysed by glucose-6-phosphate isomerase: pgi.
- alpha-D-Glucose 6-phosphate <=> D-Fructose 6-phosphate (R13199, EC 5.3.1.9). Catalysed by glucose-6-phosphate isomerase: pgi.
- D-Glucose 6-phosphate <=> D-Fructose 6-phosphate (R00771, EC 5.3.1.9). Catalysed by glucose-6-phosphate isomerase: pgi.
- 1D-myo-Inositol 3-phosphate <=> myo-Inositol. 1D-myo-Inositol 3-phosphate + H2O <=> myo-Inositol + Orthophosphate (R01187, EC 3.1.3.25). Catalysed by myo-inositol-1(or 4)-monophosphatase: IX46_01480.
- Aminofructose 6-phosphate <=> Iminoerythrose 4-phosphate. Aminofructose 6-phosphate + D-Ribose 5-phosphate <=> Iminoerythrose 4-phosphate + Sedoheptulose 7-phosphate (R06590, EC 2.2.1.1). Catalysed by transketolase: IX46_00480.
- AMP <=> ADP. ATP + AMP <=> 2 ADP (R00127, EC 2.7.4.3). Catalysed by adenylate kinase: adk (IX46_02500).
- IMP <=> 1-(5'-Phosphoribosyl)-5-formamido-4-imidazolecarboxamide. IMP + H2O <=> 1-(5'-Phosphoribosyl)-5-formamido-4-imidazolecarboxamide (R01127, EC 3.5.4.10). Catalysed by phosphoribosylaminoimidazolecarboxamide formyltransferase / IMP cyclohydrolase: purH (IX46_00165).
- Xanthosine 5'-phosphate <=> Xanthine. Xanthosine 5'-phosphate + Diphosphate <=> Xanthine + 5-Phospho-alpha-D-ribose 1-diphosphate (R02142, EC 2.4.2.22, 2.4.2.8). Catalysed by hypoxanthine phosphoribosyltransferase: IX46_01020; xanthine phosphoribosyltransferase: IX46_01320.
- Xanthosine <=> Xanthine. Xanthosine + Orthophosphate <=> Xanthine + alpha-D-Ribose 1-phosphate (R02297, EC 2.4.2.1). Catalysed by purine-nucleoside phosphorylase: IX46_02790.
- L-Asparagine <=> L-Aspartate. L-Asparagine + H2O <=> L-Aspartate + Ammonia (R00485, EC 3.5.1.1). Catalysed by L-asparaginase: ansA (IX46_02805).
- Sulfate <=> Adenylyl sulfate. ATP + Sulfate <=> Diphosphate + Adenylyl sulfate (R00529, EC 2.7.7.4). Catalysed by sulfate adenylyltransferase subunit 1: cysN (IX46_02190); sulfate adenylyltransferase subunit 2: IX46_02195.
- N-Acetylornithine <=> L-Ornithine. N-Acetylornithine + H2O <=> Acetate + L-Ornithine (R00669, EC 3.5.1.16). Catalysed by acetylornithine deacetylase: IX46_00245.
- Apo-[acyl-carrier protein] <=> Acyl-carrier protein. CoA + Apo-[acyl-carrier protein] <=> Adenosine 3',5'-bisphosphate + Acyl-carrier protein (R01625, EC 2.7.8.7). Catalysed by holo-[acyl-carrier protein] synthase: acpS (IX46_01345).
- N-Acetylornithine <=> N-Acetyl-L-glutamate 5-semialdehyde. N-Acetylornithine + 2-Oxoglutarate <=> N-Acetyl-L-glutamate 5-semialdehyde + L-Glutamate (R02283, EC 2.6.1.11). Catalysed by acetylornithine/N-succinyldiaminopimelate aminotransferase: IX46_02755.
- 1-(5'-Phosphoribosyl)-5-amino-4-(N-succinocarboxamide)-imidazole <=> 1-(5'-Phosphoribosyl)-5-amino-4-imidazolecarboxamide. 1-(5'-Phosphoribosyl)-5-amino-4-(N-succinocarboxamide)-imidazole <=> Fumarate + 1-(5'-Phosphoribosyl)-5-amino-4-imidazolecarboxamide (R04559, EC 4.3.2.2). Catalysed by adenylosuccinate lyase: IX46_01380.
- 1-(5'-Phosphoribosyl)-5-amino-4-imidazolecarboxamide <=> 1-(5'-Phosphoribosyl)-5-formamido-4-imidazolecarboxamide. 10-Formyltetrahydrofolate + 1-(5'-Phosphoribosyl)-5-amino-4-imidazolecarboxamide <=> Tetrahydrofolate + 1-(5'-Phosphoribosyl)-5-formamido-4-imidazolecarboxamide (R04560, EC 2.1.2.3). Catalysed by phosphoribosylaminoimidazolecarboxamide formyltransferase / IMP cyclohydrolase: purH.
- Enzyme N6-(dihydrolipoyl)lysine + NAD+ <=> Enzyme N6-(lipoyl)lysine + NADH + H+ (R07618, EC 1.8.1.4). Catalysed by dihydrolipoyl dehydrogenase: IX46_01080.

Modules complete in this genome
- Cysteine biosynthesis, serine => cysteine (M00021)
- Shikimate pathway, phosphoenolpyruvate + erythrose-4P => chorismate (M00022)
- Tryptophan biosynthesis, chorismate => tryptophan (M00023)
- Histidine biosynthesis, PRPP => histidine (M00026)
- Threonine biosynthesis, aspartate => homoserine => threonine (M00018)
- Leucine biosynthesis, 2-oxoisovalerate => 2-oxoisocaproate (M00432)
